Fatty acid biosynthesis - Nitratidesulfovibrio vulgaris DP4
KEGG pathway dvl00061
Organism: Nitratidesulfovibrio vulgaris DP4 (Prokaryotes > Bacteria > Thermodesulfobacteriota > Nitratidesulfovibrio)
The steps and any description are KEGG's general ones. This genome's genes are matched to them by orthology.
Class: Metabolism > Lipid metabolism

Fatty acid biosynthesis, elongation (module M00083, complete in this genome)
(1) Acetyl-[acyl-carrier protein] + Malonyl-[acyl-carrier protein] => Acetoacetyl-[acp]. Acetyl-[acyl-carrier protein] + Malonyl-[acyl-carrier protein] <=> Acetoacetyl-[acp] + CO2 + Acyl-carrier protein (R04355, EC 2.3.1.179). Catalysed by 3-oxoacyl-[acyl-carrier-protein] synthase II: Dvul_0685, Dvul_1853.
(2) Acetoacetyl-[acp] <=> (3R)-3-Hydroxybutanoyl-[acyl-carrier protein]. (3R)-3-Hydroxybutanoyl-[acyl-carrier protein] + NADP+ <=> Acetoacetyl-[acp] + NADPH + H+ (R04533, EC 1.1.1.100). Catalysed by 3-oxoacyl-[acyl-carrier protein] reductase: Dvul_0249, Dvul_0687, Dvul_1851.
(3) (3R)-3-Hydroxybutanoyl-[acyl-carrier protein] <=> But-2-enoyl-[acyl-carrier protein]. (3R)-3-Hydroxybutanoyl-[acyl-carrier protein] <=> But-2-enoyl-[acyl-carrier protein] + H2O (R04428, EC 4.2.1.59). Catalysed by 3-hydroxyacyl-[acyl-carrier-protein] dehydratase: Dvul_0688, Dvul_0895.
(4) But-2-enoyl-[acyl-carrier protein] <=> Butyryl-[acp]. Butyryl-[acp] + NAD+ <=> But-2-enoyl-[acyl-carrier protein] + NADH + H+ (R04429, EC 1.3.1.9). Catalysed by enoyl-[acyl-carrier protein] reductase I: Dvul_2180. Alternatively: Butyryl-[acp] + NADP+ <=> But-2-enoyl-[acyl-carrier protein] + NADPH + H+ (R04430, EC 1.3.1.10). Catalysed by enoyl-[acyl-carrier protein] reductase I: Dvul_2180.
(5) Butyryl-[acp] + Malonyl-[acyl-carrier protein] => 3-Oxohexanoyl-[acp]. Butyryl-[acp] + Malonyl-[acyl-carrier protein] <=> 3-Oxohexanoyl-[acp] + CO2 + Acyl-carrier protein (R04952, EC 2.3.1.179). Catalysed by 3-oxoacyl-[acyl-carrier-protein] synthase II: Dvul_0685, Dvul_1853.
(6) 3-Oxohexanoyl-[acp] <=> (3R)-3-Hydroxyhexanoyl-[acyl-carrier protein]. (3R)-3-Hydroxyhexanoyl-[acyl-carrier protein] + NADP+ <=> 3-Oxohexanoyl-[acp] + NADPH + H+ (R04953, EC 1.1.1.100). Catalysed by 3-oxoacyl-[acyl-carrier protein] reductase: Dvul_0249, Dvul_0687, Dvul_1851.
(7) (3R)-3-Hydroxyhexanoyl-[acyl-carrier protein] <=> trans-Hex-2-enoyl-[acp]. (3R)-3-Hydroxyhexanoyl-[acyl-carrier protein] <=> trans-Hex-2-enoyl-[acp] + H2O (R04954, EC 4.2.1.59). Catalysed by 3-hydroxyacyl-[acyl-carrier-protein] dehydratase: Dvul_0688, Dvul_0895.
(8) trans-Hex-2-enoyl-[acp] <=> Hexanoyl-[acp]. Hexanoyl-[acp] + NAD+ <=> trans-Hex-2-enoyl-[acp] + NADH + H+ (R04955, EC 1.3.1.9). Catalysed by enoyl-[acyl-carrier protein] reductase I: Dvul_2180. Alternatively: Hexanoyl-[acp] + NADP+ <=> trans-Hex-2-enoyl-[acp] + NADPH + H+ (R04956, EC 1.3.1.10). Catalysed by enoyl-[acyl-carrier protein] reductase I: Dvul_2180.
(9) Hexanoyl-[acp] + Malonyl-[acyl-carrier protein] => 3-Oxooctanoyl-[acp]. Hexanoyl-[acp] + Malonyl-[acyl-carrier protein] <=> 3-Oxooctanoyl-[acp] + CO2 + Acyl-carrier protein (R04957, EC 2.3.1.179). Catalysed by 3-oxoacyl-[acyl-carrier-protein] synthase II: Dvul_0685, Dvul_1853.
(10) 3-Oxooctanoyl-[acp] <=> (3R)-3-Hydroxyoctanoyl-[acyl-carrier protein]. (3R)-3-Hydroxyoctanoyl-[acyl-carrier protein] + NADP+ <=> 3-Oxooctanoyl-[acp] + NADPH + H+ (R04536, EC 1.1.1.100). Catalysed by 3-oxoacyl-[acyl-carrier protein] reductase: Dvul_0249, Dvul_0687, Dvul_1851.
(11) (3R)-3-Hydroxyoctanoyl-[acyl-carrier protein] <=> trans-Oct-2-enoyl-[acp]. (3R)-3-Hydroxyoctanoyl-[acyl-carrier protein] <=> trans-Oct-2-enoyl-[acp] + H2O (R04537, EC 4.2.1.59). Catalysed by 3-hydroxyacyl-[acyl-carrier-protein] dehydratase: Dvul_0688, Dvul_0895.
(12) trans-Oct-2-enoyl-[acp] <=> Octanoyl-[acp]. Octanoyl-[acp] + NAD+ <=> trans-Oct-2-enoyl-[acp] + NADH + H+ (R04958, EC 1.3.1.9). Catalysed by enoyl-[acyl-carrier protein] reductase I: Dvul_2180. Alternatively: Octanoyl-[acp] + NADP+ <=> trans-Oct-2-enoyl-[acp] + NADPH + H+ (R04959, EC 1.3.1.10). Catalysed by enoyl-[acyl-carrier protein] reductase I: Dvul_2180.
(13) Octanoyl-[acp] + Malonyl-[acyl-carrier protein] => 3-Oxodecanoyl-[acp]. Octanoyl-[acp] + Malonyl-[acyl-carrier protein] <=> 3-Oxodecanoyl-[acp] + CO2 + Acyl-carrier protein (R04960, EC 2.3.1.179). Catalysed by 3-oxoacyl-[acyl-carrier-protein] synthase II: Dvul_0685, Dvul_1853.
(14) 3-Oxodecanoyl-[acp] <=> (3R)-3-Hydroxydecanoyl-[acyl-carrier protein]. (3R)-3-Hydroxydecanoyl-[acyl-carrier protein] + NADP+ <=> 3-Oxodecanoyl-[acp] + NADPH (R04534, EC 1.1.1.100). Catalysed by 3-oxoacyl-[acyl-carrier protein] reductase: Dvul_0249, Dvul_0687, Dvul_1851.
(15) (3R)-3-Hydroxydecanoyl-[acyl-carrier protein] <=> trans-Dec-2-enoyl-[acp]. (3R)-3-Hydroxydecanoyl-[acyl-carrier protein] <=> trans-Dec-2-enoyl-[acp] + H2O (R04535, EC 4.2.1.59). Catalysed by 3-hydroxyacyl-[acyl-carrier-protein] dehydratase: Dvul_0688, Dvul_0895.
(16) trans-Dec-2-enoyl-[acp] <=> Decanoyl-[acp]. Decanoyl-[acp] + NAD+ <=> trans-Dec-2-enoyl-[acp] + NADH + H+ (R04961, EC 1.3.1.9). Catalysed by enoyl-[acyl-carrier protein] reductase I: Dvul_2180. Alternatively: Decanoyl-[acp] + NADP+ <=> trans-Dec-2-enoyl-[acp] + NADPH + H+ (R04962, EC 1.3.1.10). Catalysed by enoyl-[acyl-carrier protein] reductase I: Dvul_2180.
(17) Decanoyl-[acp] + Malonyl-[acyl-carrier protein] => 3-Oxododecanoyl-[acp]. Decanoyl-[acp] + Malonyl-[acyl-carrier protein] <=> 3-Oxododecanoyl-[acp] + CO2 + Acyl-carrier protein (R04963, EC 2.3.1.179). Catalysed by 3-oxoacyl-[acyl-carrier-protein] synthase II: Dvul_0685, Dvul_1853.
(18) 3-Oxododecanoyl-[acp] <=> (3R)-3-Hydroxydodecanoyl-[acyl-carrier protein]. (3R)-3-Hydroxydodecanoyl-[acyl-carrier protein] + NADP+ <=> 3-Oxododecanoyl-[acp] + NADPH + H+ (R04964, EC 1.1.1.100). Catalysed by 3-oxoacyl-[acyl-carrier protein] reductase: Dvul_0249, Dvul_0687, Dvul_1851.
(19) (3R)-3-Hydroxydodecanoyl-[acyl-carrier protein] <=> trans-Dodec-2-enoyl-[acp]. (3R)-3-Hydroxydodecanoyl-[acyl-carrier protein] <=> trans-Dodec-2-enoyl-[acp] + H2O (R04965, EC 4.2.1.59). Catalysed by 3-hydroxyacyl-[acyl-carrier-protein] dehydratase: Dvul_0688, Dvul_0895.
(20) trans-Dodec-2-enoyl-[acp] <=> Dodecanoyl-[acyl-carrier protein]. Dodecanoyl-[acyl-carrier protein] + NAD+ <=> trans-Dodec-2-enoyl-[acp] + NADH + H+ (R04724, EC 1.3.1.9). Catalysed by enoyl-[acyl-carrier protein] reductase I: Dvul_2180. Alternatively: Dodecanoyl-[acyl-carrier protein] + NADP+ <=> trans-Dodec-2-enoyl-[acp] + NADPH + H+ (R04725, EC 1.3.1.10). Catalysed by enoyl-[acyl-carrier protein] reductase I: Dvul_2180.
(21) Dodecanoyl-[acyl-carrier protein] + Malonyl-[acyl-carrier protein] => 3-Oxotetradecanoyl-[acp]. Dodecanoyl-[acyl-carrier protein] + Malonyl-[acyl-carrier protein] <=> 3-Oxotetradecanoyl-[acp] + CO2 + Acyl-carrier protein (R04726, EC 2.3.1.179). Catalysed by 3-oxoacyl-[acyl-carrier-protein] synthase II: Dvul_0685, Dvul_1853.
(22) 3-Oxotetradecanoyl-[acp] <=> (3R)-3-Hydroxytetradecanoyl-[acyl-carrier protein]. (3R)-3-Hydroxytetradecanoyl-[acyl-carrier protein] + NADP+ <=> 3-Oxotetradecanoyl-[acp] + NADPH + H+ (R04566, EC 1.1.1.100). Catalysed by 3-oxoacyl-[acyl-carrier protein] reductase: Dvul_0249, Dvul_0687, Dvul_1851.
(23) (3R)-3-Hydroxytetradecanoyl-[acyl-carrier protein] <=> trans-Tetradec-2-enoyl-[acp]. (3R)-3-Hydroxytetradecanoyl-[acyl-carrier protein] <=> trans-Tetradec-2-enoyl-[acp] + H2O (R04568, EC 4.2.1.59). Catalysed by 3-hydroxyacyl-[acyl-carrier-protein] dehydratase: Dvul_0688, Dvul_0895.
(24) trans-Tetradec-2-enoyl-[acp] <=> Tetradecanoyl-[acp]. Tetradecanoyl-[acp] + NAD+ <=> trans-Tetradec-2-enoyl-[acp] + NADH + H+ (R04966, EC 1.3.1.9). Catalysed by enoyl-[acyl-carrier protein] reductase I: Dvul_2180. Alternatively: Tetradecanoyl-[acp] + NADP+ <=> trans-Tetradec-2-enoyl-[acp] + NADPH + H+ (R04967, EC 1.3.1.10). Catalysed by enoyl-[acyl-carrier protein] reductase I: Dvul_2180.
(25) Tetradecanoyl-[acp] + Malonyl-[acyl-carrier protein] => 3-Oxohexadecanoyl-[acp]. Tetradecanoyl-[acp] + Malonyl-[acyl-carrier protein] <=> 3-Oxohexadecanoyl-[acp] + CO2 + Acyl-carrier protein (R04968, EC 2.3.1.179). Catalysed by 3-oxoacyl-[acyl-carrier-protein] synthase II: Dvul_0685, Dvul_1853.
(26) 3-Oxohexadecanoyl-[acp] <=> (3R)-3-Hydroxypalmitoyl-[acyl-carrier protein]. (3R)-3-Hydroxypalmitoyl-[acyl-carrier protein] + NADP+ <=> 3-Oxohexadecanoyl-[acp] + NADPH + H+ (R04543, EC 1.1.1.100). Catalysed by 3-oxoacyl-[acyl-carrier protein] reductase: Dvul_0249, Dvul_0687, Dvul_1851.
(27) (3R)-3-Hydroxypalmitoyl-[acyl-carrier protein] <=> trans-Hexadec-2-enoyl-[acp]. (3R)-3-Hydroxypalmitoyl-[acyl-carrier protein] <=> trans-Hexadec-2-enoyl-[acp] + H2O (R04544, EC 4.2.1.59). Catalysed by 3-hydroxyacyl-[acyl-carrier-protein] dehydratase: Dvul_0688, Dvul_0895.
(28) trans-Hexadec-2-enoyl-[acp] <=> Hexadecanoyl-[acp]. Hexadecanoyl-[acp] + NAD+ <=> trans-Hexadec-2-enoyl-[acp] + NADH + H+ (R04969, EC 1.3.1.9). Catalysed by enoyl-[acyl-carrier protein] reductase I: Dvul_2180. Alternatively: Hexadecanoyl-[acp] + NADP+ <=> trans-Hexadec-2-enoyl-[acp] + NADPH + H+ (R04970, EC 1.3.1.10). Catalysed by enoyl-[acyl-carrier protein] reductase I: Dvul_2180.

Fatty acid biosynthesis, initiation (module M00082, partly present)
(1) Acetyl-CoA <=> Malonyl-CoA. ATP + Acetyl-CoA + HCO3- <=> ADP + Orthophosphate + Malonyl-CoA (R00742, EC 6.4.1.2). Catalysed by acetyl-CoA carboxylase carboxyl transferase subunit alpha: Dvul_1016.
(2) Malonyl-CoA => Malonyl-[acyl-carrier protein]. Malonyl-CoA + Acyl-carrier protein <=> CoA + Malonyl-[acyl-carrier protein] (R01626, EC 2.3.1.39). Catalysed by [acyl-carrier-protein] S-malonyltransferase: Dvul_1813.
(3) From the substrate of step 1: Acetyl-CoA => Acetyl-[acyl-carrier protein]. Reaction R01624. No gene is listed for this step.
(4) Acetyl-[acyl-carrier protein] + Malonyl-[acyl-carrier protein] => Acetoacetyl-[acp]. Reaction R04355 (Dvul_0685, Dvul_1853), as in step 1 of module M00083.
- Alternative to steps 3-4: Acetyl-CoA + Malonyl-[acyl-carrier protein] => Acetoacetyl-[acp]. Acetyl-CoA + Malonyl-[acyl-carrier protein] <=> Acetoacetyl-[acp] + CoA + CO2 (R10707, EC 2.3.1.180). Catalysed by 3-oxoacyl-[acyl-carrier-protein] synthase III: Dvul_1850.

Further reactions
- Hexadecanoic acid => Palmitoyl-CoA. ATP + Hexadecanoic acid + CoA <=> AMP + Palmitoyl-CoA + Diphosphate (R01280, EC 6.2.1.3). Catalysed by long-chain-fatty-acid---CoA ligase: Dvul_0263, Dvul_1626.
- Acyl-[acyl-carrier protein] + Malonyl-[acyl-carrier protein] => 3-Oxoacyl-[acyl-carrier protein]. Acyl-[acyl-carrier protein] + Malonyl-[acyl-carrier protein] <=> 3-Oxoacyl-[acyl-carrier protein] + CO2 + Acyl-carrier protein (R02768, EC 2.3.1.179). Catalysed by 3-oxoacyl-[acyl-carrier-protein] synthase II: Dvul_0685, Dvul_1853.
- 3-Oxoacyl-[acyl-carrier protein] <=> (3R)-3-Hydroxyacyl-[acyl-carrier protein]. (3R)-3-Hydroxyacyl-[acyl-carrier protein] + NADP+ <=> 3-Oxoacyl-[acyl-carrier protein] + NADPH + H+ (R02767, EC 1.1.1.100). Catalysed by 3-oxoacyl-[acyl-carrier protein] reductase: Dvul_0249, Dvul_0687, Dvul_1851.
- (3R)-3-Hydroxyacyl-[acyl-carrier protein] <=> trans-2,3-Dehydroacyl-[acyl-carrier protein]. (3R)-3-Hydroxyacyl-[acyl-carrier protein] <=> trans-2,3-Dehydroacyl-[acyl-carrier protein] + H2O (R10208, EC 4.2.1.59). Catalysed by 3-hydroxyacyl-[acyl-carrier-protein] dehydratase: Dvul_0688, Dvul_0895.
- trans-2,3-Dehydroacyl-[acyl-carrier protein] <=> Acyl-[acyl-carrier protein]. Acyl-[acyl-carrier protein] + NAD+ <=> trans-2,3-Dehydroacyl-[acyl-carrier protein] + NADH + H+ (R01403, EC 1.3.1.9). Catalysed by enoyl-[acyl-carrier protein] reductase I: Dvul_2180.
- trans-2,3-Dehydroacyl-[acyl-carrier protein] <=> Acyl-[acyl-carrier protein]. Acyl-[acyl-carrier protein] + NADP+ <=> trans-2,3-Dehydroacyl-[acyl-carrier protein] + NADPH + H+ (R01404, EC 1.3.1.10). Catalysed by enoyl-[acyl-carrier protein] reductase I: Dvul_2180.
- Hexadecanoyl-[acp] + Malonyl-[acyl-carrier protein] => 3-Oxostearoyl-[acp]. Hexadecanoyl-[acp] + Malonyl-[acyl-carrier protein] <=> 3-Oxostearoyl-[acp] + Acyl-carrier protein + CO2 (R07762, EC 2.3.1.179). Catalysed by 3-oxoacyl-[acyl-carrier-protein] synthase II: Dvul_0685, Dvul_1853.
- 3-Oxostearoyl-[acp] <=> (3R)-3-Hydroxyoctadecanoyl-[acyl-carrier protein]. 3-Oxostearoyl-[acp] + NADPH + H+ <=> (3R)-3-Hydroxyoctadecanoyl-[acyl-carrier protein] + NADP+ (R07763, EC 1.1.1.100). Catalysed by 3-oxoacyl-[acyl-carrier protein] reductase: Dvul_0249, Dvul_0687, Dvul_1851.
- (3R)-3-Hydroxyoctadecanoyl-[acyl-carrier protein] <=> (2E)-Octadecenoyl-[acp]. (3R)-3-Hydroxyoctadecanoyl-[acyl-carrier protein] <=> (2E)-Octadecenoyl-[acp] + H2O (R07764, EC 2.3.1.-, 4.2.1.-). Catalysed by 3-hydroxyacyl-[acyl-carrier-protein] dehydratase: Dvul_0688, Dvul_0895.
- (2E)-Octadecenoyl-[acp] <=> Octadecanoyl-[acyl-carrier protein]. (2E)-Octadecenoyl-[acp] + NADH + H+ <=> Octadecanoyl-[acyl-carrier protein] + NAD+ (R07765, EC 1.3.1.9). Catalysed by enoyl-[acyl-carrier protein] reductase I: Dvul_2180.
- Long-chain fatty acid => Long-chain acyl-CoA. ATP + Long-chain fatty acid + CoA <=> AMP + Diphosphate + Long-chain acyl-CoA (R00390, EC 6.2.1.3). Catalysed by long-chain-fatty-acid---CoA ligase: Dvul_0263, Dvul_1626.

Other genes on the map
- Dvul_0686: acyl carrier protein, putative [K02078]
- Dvul_1852: acyl carrier protein [K02078]

Modules complete in this genome
- beta-Oxidation, acyl-CoA synthesis (M00086)
- Fatty acid biosynthesis, elongation (M00083)
